Cholesterol metabolism in Staphylococcus vitulinus F1028
Subsystem of AGORA 1.03 Staphylococcus vitulinus F1028, a genome-scale metabolic model of Staphylococcus vitulinus F1028. It holds 5 reactions and 5 genes.

1. Dimethylallyltranstransferase (DMATT), EC 2.5.1.1
   Dimethylallyl diphosphate + Isopentenyl diphosphate → Geranyl diphosphate + Diphosphate  (cytosol)
   Genes: unknown genes and g.25042.CDS.1486

2. Geranyltranstransferase (GRTT), EC 2.5.1.10
   Geranyl diphosphate + Isopentenyl diphosphate → Farnesyl diphosphate + Diphosphate  (cytosol)
   Genes: (g.25042.CDS.1486 and unknown genes or g.25042.CDS.1486

3. farnesyl-diphosphate:farnesyl-diphosphate farnesyltransferase (4,4-diapophytoene forming) (FRDPFT)
   2 Farnesyl diphosphate → Dehydrosqualene + 2 Diphosphate  (cytosol)
   Genes: g.25042.CDS.867

4. Farnesyltranstransferase (FRTT), EC 2.5.1.29
   Farnesyl diphosphate + Isopentenyl diphosphate → 2-trans,6-trans,10-trans-geranylgeranyl diphosphate(3-) + Diphosphate  (cytosol)
   Genes: g.25042.CDS.1440 or g.25042.CDS.1528

5. Farnesyltranstransferase (Trans, Trans, Cis-Geranylgeranyl Diphosphate-Generating) (FT), EC 2.5.1.-
   Farnesyl diphosphate + Isopentenyl diphosphate → Diphosphate + trans,trans,cis-Geranylgeranyl diphosphate  (cytosol)
   Genes: g.25042.CDS.760

Genes: g.25042.CDS.1486, g.25042.CDS.867, g.25042.CDS.1440, g.25042.CDS.1528, g.25042.CDS.760